Pathway: Sulfur metabolism - Escherichia coli O157:H7 TW14359 (EHEC)
KEGG pathway etw00920
Organism: Escherichia coli O157:H7 TW14359 (EHEC) (Prokaryotes > Bacteria > Enterobacteria > Escherichia)
Genes are placed on KEGG's reference pathway by orthology. The organism may not use every step.
Class: Metabolism > Energy metabolism

Assimilatory sulfate reduction, sulfate => H2S (module M00176, complete in this genome):
(1) Sulfate <=> Adenylyl sulfate. ATP + Sulfate <=> Diphosphate + Adenylyl sulfate (R00529, EC 2.7.7.4). Catalysed by sulfate adenylyltransferase subunit 1: cysN (ECSP_3699); sulfate adenylyltransferase subunit 2: cysD (ECSP_3700).
(2) Adenylyl sulfate => 3'-Phosphoadenylyl sulfate. ATP + Adenylyl sulfate <=> ADP + 3'-Phosphoadenylyl sulfate (R00509, EC 2.7.1.25). Catalysed by adenylylsulfate kinase: cysC (ECSP_3698).
(3) 3'-Phosphoadenylyl sulfate => Sulfite. Thioredoxin + 3'-Phosphoadenylyl sulfate <=> Thioredoxin disulfide + Sulfite + Adenosine 3',5'-bisphosphate (R02021, EC 1.8.4.8). Catalysed by phosphoadenosine phosphosulfate reductase: cysH (ECSP_3711).
(4) Sulfite <=> Hydrogen sulfide. Hydrogen sulfide + 3 NADP+ + 3 H2O <=> Sulfite + 3 NADPH + 3 H+ (R00858, EC 1.8.1.2). Catalysed by sulfite reductase (NADPH) flavoprotein alpha-component: cysJ (ECSP_3713); sulfite reductase (NADPH) hemoprotein beta-component: cysI (ECSP_3712).

Cysteine biosynthesis, serine => cysteine (module M00021, complete in this genome):
(1) L-Serine => O-Acetyl-L-serine. L-Serine + Acetyl-CoA <=> O-Acetyl-L-serine + CoA (R00586, EC 2.3.1.30). Catalysed by serine O-acetyltransferase: cysE (ECSP_4604).
(2) O-Acetyl-L-serine + Hydrogen sulfide => L-Cysteine. O-Acetyl-L-serine + Hydrogen sulfide <=> L-Cysteine + Acetate (R00897, EC 2.5.1.47). Catalysed by cysteine synthase: cysK (ECSP_3362).

Further reactions:
* 3'-Phosphoadenylyl sulfate => Adenylyl sulfate. 3'-Phosphoadenylyl sulfate + H2O <=> Adenylyl sulfate + Orthophosphate (R00508, EC 3.1.3.7). Catalysed by 3'(2'), 5'-bisphosphate nucleotidase: cysQ (ECSP_5316).
* O-Succinyl-L-homoserine + Hydrogen sulfide => Succinate + L-Homocysteine. O-Succinyl-L-homoserine + Hydrogen sulfide <=> L-Homocysteine + Succinate (R01288, EC 2.5.1.48). Catalysed by cystathionine gamma-synthase: metB (ECSP_5009).
* Dimethyl sulfoxide => Dimethyl sulfide. Dimethyl sulfide + Menaquinone + H2O <=> Dimethyl sulfoxide + Menaquinol (R09501, EC 1.8.5.3). Catalysed by anaerobic dimethyl sulfoxide reductase subunit A: dmsA (ECSP_0999); anaerobic dimethyl sulfoxide reductase subunit B: dmsB (ECSP_1000); anaerobic dimethyl sulfoxide reductase subunit C: dmsC (ECSP_1001).
* Thiosulfate => Sulfite. Thiosulfate + Cyanide ion <=> Sulfite + Thiocyanate (R01931, EC 2.8.1.1). Catalysed by thiosulfate/3-mercaptopyruvate sulfurtransferase: sseA (ECSP_3465); thiosulfate sulfurtransferase: glpE (ECSP_4377).
* Thiosulfate <=> Hydrogen sulfide + Sulfite. Thiosulfate + Menaquinol <=> Sulfite + Hydrogen sulfide + Menaquinone (R10149, EC 1.8.5.5). Catalysed by thiosulfate reductase cytochrome b subunit: ydhU (ECSP_2237).
* L-Homoserine => O-Succinyl-L-homoserine. Succinyl-CoA + L-Homoserine <=> CoA + O-Succinyl-L-homoserine (R01777, EC 2.3.1.46). Catalysed by homoserine O-succinyltransferase/O-acetyltransferase: metA (ECSP_5082).
* Taurine => Sulfite. Taurine + 2-Oxoglutarate + Oxygen <=> Sulfite + Aminoacetaldehyde + Succinate + CO2 (R05320, EC 1.14.11.17). Catalysed by taurine dioxygenase: tauD (ECSP_0431).
* Alkanesulfonate => Sulfite. Alkanesulfonate + Reduced FMN + Oxygen <=> Aldehyde + FMN + Sulfite + H2O (R07210, EC 1.14.14.5). Catalysed by FMN reductase: ssuE (ECSP_1042); alkanesulfonate monooxygenase: ssuD (ECSP_1040).
* Methanesulfonic acid => Sulfite. Methanesulfonic acid + Reduced FMN + Oxygen <=> FMN + Sulfite + H2O + Formaldehyde (R10206, EC 1.14.14.34, 1.14.14.5). Catalysed by FMN reductase: ssuE; alkanesulfonate monooxygenase: ssuD.

Other genes on the map:
* cysP (ECSP_3372): thiosulfate transporter subunit, periplasmic-binding component of ABC superfamily [K02048]
* sbp (ECSP_4980): sulfate transporter subunit; periplasmic-binding component of ABC superfamily [K23163]
* cysU (ECSP_3371): sulfate/thiosulfate transporter subunit; membrane component of ABC superfamily [K02046]
* cysW (ECSP_3370): sulfate/thiosulfate transporter subunit, membrane component of ABC superfamily [K02047]
* cysA (ECSP_3369): sulfate/thiosulfate transporter subunit; ATP-binding component of ABC superfamily [K02045; EC 7.3.2.3]
* tauA (ECSP_0428): taurine transporter subunit, periplasmic-binding component of ABC superfamily [K15551]
* tauC (ECSP_0430): taurine transporter subunit, membrane component of ABC superfamily [K15552]
* tauB (ECSP_0429): taurine transporter subunit, ATP-binding component of ABC superfamily [K10831; EC 7.6.2.7]
* ssuA (ECSP_1041): alkanesulfonate transporter subunit, periplasmic-binding component of ABC superfamily [K15553]
* ssuC (ECSP_1039): alkanesulfonate transporter subunit, membrane component of ABC superfamily [K15554]
* ssuB (ECSP_1038): alkanesulfonate transporter subunit, ATP-binding component of ABC superfamily [K15555; EC 7.6.2.14]

Modules complete in this genome:
* Cysteine biosynthesis, serine => cysteine (M00021)
* Assimilatory sulfate reduction, sulfate => H2S (M00176)
